# Metabolic pathways - Bacillus mycoides ATCC 6462 (part 1 of 8)
KEGG pathway bmyo01100
Organism: Bacillus mycoides ATCC 6462 (Prokaryotes > Bacteria > Bacilli > Bacillus)
The steps and any description are KEGG's general ones. This genome's genes are matched to them by orthology.
Class: Pathway map

Fatty acid biosynthesis, elongation (module M00083, complete in this genome):
1) Acetyl-[acyl-carrier protein] + Malonyl-[acyl-carrier protein] <=> Acetoacetyl-[acp]. Acetyl-[acyl-carrier protein] + Malonyl-[acyl-carrier protein] <=> Acetoacetyl-[acp] + CO2 + Acyl-carrier protein (R04355, EC 2.3.1.179). Catalysed by 3-oxoacyl-[acyl-carrier-protein] synthase II: fabF (BG05_4720).
2) Acetoacetyl-[acp] <=> (3R)-3-Hydroxybutanoyl-[acyl-carrier protein]. (3R)-3-Hydroxybutanoyl-[acyl-carrier protein] + NADP+ <=> Acetoacetyl-[acp] + NADPH + H+ (R04533, EC 1.1.1.100). Catalysed by 3-oxoacyl-[acyl-carrier protein] reductase: BG05_1416, fabG (BG05_2173), BG05_2238, fabG (BG05_2456), BG05_2680, BG05_2895, BG05_315, BG05_4132, BG05_5669.
3) (3R)-3-Hydroxybutanoyl-[acyl-carrier protein] <=> But-2-enoyl-[acyl-carrier protein]. (3R)-3-Hydroxybutanoyl-[acyl-carrier protein] <=> But-2-enoyl-[acyl-carrier protein] + H2O (R04428, EC 4.2.1.59). Catalysed by 3-hydroxyacyl-[acyl-carrier-protein] dehydratase: BG05_3121, fabZ (BG05_763).
4) But-2-enoyl-[acyl-carrier protein] <=> Butyryl-[acp]. Butyryl-[acp] + NAD+ <=> But-2-enoyl-[acyl-carrier protein] + NADH + H+ (R04429, EC 1.3.1.9). Catalysed by enoyl-[acyl-carrier protein] reductase I: fabI (BG05_4677). Alternatively: Butyryl-[acp] + NADP+ <=> But-2-enoyl-[acyl-carrier protein] + NADPH + H+ (R04430, EC 1.3.1.10). Catalysed by enoyl-[acyl-carrier protein] reductase I: fabI.
5) Butyryl-[acp] + Malonyl-[acyl-carrier protein] <=> 3-Oxohexanoyl-[acp]. Butyryl-[acp] + Malonyl-[acyl-carrier protein] <=> 3-Oxohexanoyl-[acp] + CO2 + Acyl-carrier protein (R04952, EC 2.3.1.179). Catalysed by 3-oxoacyl-[acyl-carrier-protein] synthase II: fabF.
6) 3-Oxohexanoyl-[acp] <=> (3R)-3-Hydroxyhexanoyl-[acyl-carrier protein]. (3R)-3-Hydroxyhexanoyl-[acyl-carrier protein] + NADP+ <=> 3-Oxohexanoyl-[acp] + NADPH + H+ (R04953, EC 1.1.1.100). Catalysed by 3-oxoacyl-[acyl-carrier protein] reductase: BG05_1416, fabG, BG05_2238, BG05_2680, BG05_2895, BG05_315, BG05_4132, BG05_5669.
7) (3R)-3-Hydroxyhexanoyl-[acyl-carrier protein] <=> trans-Hex-2-enoyl-[acp]. (3R)-3-Hydroxyhexanoyl-[acyl-carrier protein] <=> trans-Hex-2-enoyl-[acp] + H2O (R04954, EC 4.2.1.59). Catalysed by 3-hydroxyacyl-[acyl-carrier-protein] dehydratase: BG05_3121, fabZ.
8) trans-Hex-2-enoyl-[acp] <=> Hexanoyl-[acp]. Hexanoyl-[acp] + NAD+ <=> trans-Hex-2-enoyl-[acp] + NADH + H+ (R04955, EC 1.3.1.9). Catalysed by enoyl-[acyl-carrier protein] reductase I: fabI. Alternatively: Hexanoyl-[acp] + NADP+ <=> trans-Hex-2-enoyl-[acp] + NADPH + H+ (R04956, EC 1.3.1.10). Catalysed by enoyl-[acyl-carrier protein] reductase I: fabI.
9) Hexanoyl-[acp] + Malonyl-[acyl-carrier protein] <=> 3-Oxooctanoyl-[acp]. Hexanoyl-[acp] + Malonyl-[acyl-carrier protein] <=> 3-Oxooctanoyl-[acp] + CO2 + Acyl-carrier protein (R04957, EC 2.3.1.179). Catalysed by 3-oxoacyl-[acyl-carrier-protein] synthase II: fabF.
10) 3-Oxooctanoyl-[acp] <=> (3R)-3-Hydroxyoctanoyl-[acyl-carrier protein]. (3R)-3-Hydroxyoctanoyl-[acyl-carrier protein] + NADP+ <=> 3-Oxooctanoyl-[acp] + NADPH + H+ (R04536, EC 1.1.1.100). Catalysed by 3-oxoacyl-[acyl-carrier protein] reductase: BG05_1416, fabG, BG05_2238, BG05_2680, BG05_2895, BG05_315, BG05_4132, BG05_5669.
11) (3R)-3-Hydroxyoctanoyl-[acyl-carrier protein] <=> trans-Oct-2-enoyl-[acp]. (3R)-3-Hydroxyoctanoyl-[acyl-carrier protein] <=> trans-Oct-2-enoyl-[acp] + H2O (R04537, EC 4.2.1.59). Catalysed by 3-hydroxyacyl-[acyl-carrier-protein] dehydratase: BG05_3121, fabZ.
12) trans-Oct-2-enoyl-[acp] <=> Octanoyl-[acp]. Octanoyl-[acp] + NAD+ <=> trans-Oct-2-enoyl-[acp] + NADH + H+ (R04958, EC 1.3.1.9). Catalysed by enoyl-[acyl-carrier protein] reductase I: fabI. Alternatively: Octanoyl-[acp] + NADP+ <=> trans-Oct-2-enoyl-[acp] + NADPH + H+ (R04959, EC 1.3.1.10). Catalysed by enoyl-[acyl-carrier protein] reductase I: fabI.
13) Octanoyl-[acp] + Malonyl-[acyl-carrier protein] <=> 3-Oxodecanoyl-[acp]. Octanoyl-[acp] + Malonyl-[acyl-carrier protein] <=> 3-Oxodecanoyl-[acp] + CO2 + Acyl-carrier protein (R04960, EC 2.3.1.179). Catalysed by 3-oxoacyl-[acyl-carrier-protein] synthase II: fabF.
14) 3-Oxodecanoyl-[acp] <=> (3R)-3-Hydroxydecanoyl-[acyl-carrier protein]. (3R)-3-Hydroxydecanoyl-[acyl-carrier protein] + NADP+ <=> 3-Oxodecanoyl-[acp] + NADPH (R04534, EC 1.1.1.100). Catalysed by 3-oxoacyl-[acyl-carrier protein] reductase: BG05_1416, fabG, BG05_2238, BG05_2680, BG05_2895, BG05_315, BG05_4132, BG05_5669.
15) (3R)-3-Hydroxydecanoyl-[acyl-carrier protein] <=> trans-Dec-2-enoyl-[acp]. (3R)-3-Hydroxydecanoyl-[acyl-carrier protein] <=> trans-Dec-2-enoyl-[acp] + H2O (R04535, EC 4.2.1.59). Catalysed by 3-hydroxyacyl-[acyl-carrier-protein] dehydratase: BG05_3121, fabZ.
16) trans-Dec-2-enoyl-[acp] <=> Decanoyl-[acp]. Decanoyl-[acp] + NAD+ <=> trans-Dec-2-enoyl-[acp] + NADH + H+ (R04961, EC 1.3.1.9). Catalysed by enoyl-[acyl-carrier protein] reductase I: fabI. Alternatively: Decanoyl-[acp] + NADP+ <=> trans-Dec-2-enoyl-[acp] + NADPH + H+ (R04962, EC 1.3.1.10). Catalysed by enoyl-[acyl-carrier protein] reductase I: fabI.
17) Decanoyl-[acp] + Malonyl-[acyl-carrier protein] <=> 3-Oxododecanoyl-[acp]. Decanoyl-[acp] + Malonyl-[acyl-carrier protein] <=> 3-Oxododecanoyl-[acp] + CO2 + Acyl-carrier protein (R04963, EC 2.3.1.179). Catalysed by 3-oxoacyl-[acyl-carrier-protein] synthase II: fabF.
18) 3-Oxododecanoyl-[acp] <=> (3R)-3-Hydroxydodecanoyl-[acyl-carrier protein]. (3R)-3-Hydroxydodecanoyl-[acyl-carrier protein] + NADP+ <=> 3-Oxododecanoyl-[acp] + NADPH + H+ (R04964, EC 1.1.1.100). Catalysed by 3-oxoacyl-[acyl-carrier protein] reductase: BG05_1416, fabG, BG05_2238, BG05_2680, BG05_2895, BG05_315, BG05_4132, BG05_5669.
19) (3R)-3-Hydroxydodecanoyl-[acyl-carrier protein] <=> trans-Dodec-2-enoyl-[acp]. (3R)-3-Hydroxydodecanoyl-[acyl-carrier protein] <=> trans-Dodec-2-enoyl-[acp] + H2O (R04965, EC 4.2.1.59). Catalysed by 3-hydroxyacyl-[acyl-carrier-protein] dehydratase: BG05_3121, fabZ.
20) trans-Dodec-2-enoyl-[acp] <=> Dodecanoyl-[acyl-carrier protein]. Dodecanoyl-[acyl-carrier protein] + NAD+ <=> trans-Dodec-2-enoyl-[acp] + NADH + H+ (R04724, EC 1.3.1.9). Catalysed by enoyl-[acyl-carrier protein] reductase I: fabI. Alternatively: Dodecanoyl-[acyl-carrier protein] + NADP+ <=> trans-Dodec-2-enoyl-[acp] + NADPH + H+ (R04725, EC 1.3.1.10). Catalysed by enoyl-[acyl-carrier protein] reductase I: fabI.
21) Dodecanoyl-[acyl-carrier protein] + Malonyl-[acyl-carrier protein] <=> 3-Oxotetradecanoyl-[acp]. Dodecanoyl-[acyl-carrier protein] + Malonyl-[acyl-carrier protein] <=> 3-Oxotetradecanoyl-[acp] + CO2 + Acyl-carrier protein (R04726, EC 2.3.1.179). Catalysed by 3-oxoacyl-[acyl-carrier-protein] synthase II: fabF.
22) 3-Oxotetradecanoyl-[acp] <=> (3R)-3-Hydroxytetradecanoyl-[acyl-carrier protein]. (3R)-3-Hydroxytetradecanoyl-[acyl-carrier protein] + NADP+ <=> 3-Oxotetradecanoyl-[acp] + NADPH + H+ (R04566, EC 1.1.1.100). Catalysed by 3-oxoacyl-[acyl-carrier protein] reductase: BG05_1416, fabG, BG05_2238, BG05_2680, BG05_2895, BG05_315, BG05_4132, BG05_5669.
23) (3R)-3-Hydroxytetradecanoyl-[acyl-carrier protein] <=> trans-Tetradec-2-enoyl-[acp]. (3R)-3-Hydroxytetradecanoyl-[acyl-carrier protein] <=> trans-Tetradec-2-enoyl-[acp] + H2O (R04568, EC 4.2.1.59). Catalysed by 3-hydroxyacyl-[acyl-carrier-protein] dehydratase: BG05_3121, fabZ.
24) trans-Tetradec-2-enoyl-[acp] <=> Tetradecanoyl-[acp]. Tetradecanoyl-[acp] + NAD+ <=> trans-Tetradec-2-enoyl-[acp] + NADH + H+ (R04966, EC 1.3.1.9). Catalysed by enoyl-[acyl-carrier protein] reductase I: fabI. Alternatively: Tetradecanoyl-[acp] + NADP+ <=> trans-Tetradec-2-enoyl-[acp] + NADPH + H+ (R04967, EC 1.3.1.10). Catalysed by enoyl-[acyl-carrier protein] reductase I: fabI.
25) Tetradecanoyl-[acp] + Malonyl-[acyl-carrier protein] <=> 3-Oxohexadecanoyl-[acp]. Tetradecanoyl-[acp] + Malonyl-[acyl-carrier protein] <=> 3-Oxohexadecanoyl-[acp] + CO2 + Acyl-carrier protein (R04968, EC 2.3.1.179). Catalysed by 3-oxoacyl-[acyl-carrier-protein] synthase II: fabF.
26) 3-Oxohexadecanoyl-[acp] <=> (3R)-3-Hydroxypalmitoyl-[acyl-carrier protein]. (3R)-3-Hydroxypalmitoyl-[acyl-carrier protein] + NADP+ <=> 3-Oxohexadecanoyl-[acp] + NADPH + H+ (R04543, EC 1.1.1.100). Catalysed by 3-oxoacyl-[acyl-carrier protein] reductase: BG05_1416, fabG, BG05_2238, BG05_2680, BG05_2895, BG05_315, BG05_4132, BG05_5669.
27) (3R)-3-Hydroxypalmitoyl-[acyl-carrier protein] <=> trans-Hexadec-2-enoyl-[acp]. (3R)-3-Hydroxypalmitoyl-[acyl-carrier protein] <=> trans-Hexadec-2-enoyl-[acp] + H2O (R04544, EC 4.2.1.59). Catalysed by 3-hydroxyacyl-[acyl-carrier-protein] dehydratase: BG05_3121, fabZ.
28) trans-Hexadec-2-enoyl-[acp] <=> Hexadecanoyl-[acp]. Hexadecanoyl-[acp] + NAD+ <=> trans-Hexadec-2-enoyl-[acp] + NADH + H+ (R04969, EC 1.3.1.9). Catalysed by enoyl-[acyl-carrier protein] reductase I: fabI. Alternatively: Hexadecanoyl-[acp] + NADP+ <=> trans-Hexadec-2-enoyl-[acp] + NADPH + H+ (R04970, EC 1.3.1.10). Catalysed by enoyl-[acyl-carrier protein] reductase I: fabI.

Citrate cycle (TCA cycle, Krebs cycle) (module M00009, complete in this genome):
1) Acetyl-CoA + Oxaloacetate <=> Citrate. Citrate + CoA <=> Acetyl-CoA + H2O + Oxaloacetate (R00351, EC 2.3.3.1, 2.3.3.5). Catalysed by citrate synthase: citZ (BG05_1446), mmgD (BG05_3709).
2) Citrate <=> Isocitrate. Citrate <=> cis-Aconitate + H2O (R01325, EC 4.2.1.3). Catalysed by aconitate hydratase: acnA (BG05_2415). Then: Isocitrate <=> cis-Aconitate + H2O (R01900, EC 4.2.1.3). Catalysed by aconitate hydratase: acnA. Alternatively: Citrate <=> Isocitrate (R01324, EC 4.2.1.3). Catalysed by aconitate hydratase: acnA.
3) Isocitrate <=> 2-Oxoglutarate. Isocitrate + NADP+ <=> Oxalosuccinate + NADPH + H+ (R01899, EC 1.1.1.42). Catalysed by isocitrate dehydrogenase: icd (BG05_1447). Then: Oxalosuccinate <=> 2-Oxoglutarate + CO2 (R00268, EC 1.1.1.42). Catalysed by isocitrate dehydrogenase: icd. Alternatively: Isocitrate + NADP+ <=> 2-Oxoglutarate + CO2 + NADPH + H+ (R00267, EC 1.1.1.42). Catalysed by isocitrate dehydrogenase: icd.
4) 2-Oxoglutarate + Enzyme N6-(lipoyl)lysine => [Dihydrolipoyllysine-residue succinyltransferase] S-succinyldihydrolipoyllysine. 2-Oxoglutarate + Thiamin diphosphate <=> 3-Carboxy-1-hydroxypropyl-ThPP + CO2 (R00621, EC 1.2.4.2). Catalysed by 2-oxoglutarate dehydrogenase E1 component: sucA (BG05_4638). Then: 3-Carboxy-1-hydroxypropyl-ThPP + Enzyme N6-(lipoyl)lysine <=> [Dihydrolipoyllysine-residue succinyltransferase] S-succinyldihydrolipoyllysine + Thiamin diphosphate (R03316, EC 1.2.4.2). Catalysed by 2-oxoglutarate dehydrogenase E1 component: sucA. Alternatively: 2-Oxoglutarate + Enzyme N6-(lipoyl)lysine <=> [Dihydrolipoyllysine-residue succinyltransferase] S-succinyldihydrolipoyllysine + CO2 (R01700, EC 1.2.4.2). Catalysed by 2-oxoglutarate dehydrogenase E1 component: sucA.
5) [Dihydrolipoyllysine-residue succinyltransferase] S-succinyldihydrolipoyllysine => Succinyl-CoA + Enzyme N6-(dihydrolipoyl)lysine. Succinyl-CoA + Enzyme N6-(dihydrolipoyl)lysine <=> CoA + [Dihydrolipoyllysine-residue succinyltransferase] S-succinyldihydrolipoyllysine (R02570, EC 2.3.1.61). Catalysed by 2-oxoglutarate dehydrogenase E2 component (dihydrolipoamide succinyltransferase): sucB (BG05_4639).
6) Enzyme N6-(dihydrolipoyl)lysine <=> Enzyme N6-(lipoyl)lysine. Enzyme N6-(dihydrolipoyl)lysine + NAD+ <=> Enzyme N6-(lipoyl)lysine + NADH + H+ (R07618, EC 1.8.1.4). Catalysed by dihydrolipoyl dehydrogenase: lpdA (BG05_1858), lpdA (BG05_2055), lpdA (BG05_3250), lpdA (BG05_3437).
* Alternative to steps 4-5: 2-Oxoglutarate <=> Succinyl-CoA. 2 Reduced ferredoxin + Succinyl-CoA + CO2 + 2 H+ <=> 2 Oxidized ferredoxin + 2-Oxoglutarate + CoA (R01197, EC 1.2.7.11, 1.2.7.3). Catalysed by 2-oxoglutarate/2-oxoacid ferredoxin oxidoreductase subunit alpha: BG05_2249; 2-oxoglutarate/2-oxoacid ferredoxin oxidoreductase subunit beta: BG05_2250.
7) Succinyl-CoA <=> Succinate. ATP + Succinate + CoA <=> ADP + Orthophosphate + Succinyl-CoA (R00405, EC 6.2.1.5). Catalysed by succinyl-CoA synthetase alpha subunit: sucD (BG05_2189); succinyl-CoA synthetase beta subunit: sucC (BG05_2188).
8) Succinate <=> Fumarate. Quinone + Succinate <=> Hydroquinone + Fumarate (R02164, EC 1.3.5.1). Catalysed by succinate dehydrogenase flavoprotein subunit: sdhA (BG05_1527); succinate dehydrogenase iron-sulfur subunit: BG05_1528; succinate dehydrogenase cytochrome b subunit: sdhC (BG05_1526).
9) Fumarate <=> (S)-Malate. (S)-Malate <=> Fumarate + H2O (R01082, EC 4.2.1.2). Catalysed by fumarate hydratase, class I: BG05_44; fumarate hydratase, class II: fumC (BG05_4207).
10) (S)-Malate <=> Oxaloacetate. (S)-Malate + NAD+ <=> Oxaloacetate + NADH + H+ (R00342, EC 1.1.1.37). Catalysed by malate dehydrogenase: mdh (BG05_1448). Alternatively: (S)-Malate + Quinone <=> Oxaloacetate + Hydroquinone (R00361, EC 1.1.5.4). Catalysed by malate dehydrogenase (quinone): mqo (BG05_3053).

Tetrahydrofolate biosynthesis, GTP => THF (module M00126, complete in this genome):
1) GTP <=> Formamidopyrimidine nucleoside triphosphate. GTP + H2O <=> Formamidopyrimidine nucleoside triphosphate (R00428, EC 3.5.4.16). Catalysed by GTP cyclohydrolase IA: folE (BG05_4380).
2) Formamidopyrimidine nucleoside triphosphate <=> 2,5-Diaminopyrimidine nucleoside triphosphate. Formamidopyrimidine nucleoside triphosphate + H2O <=> 2,5-Diaminopyrimidine nucleoside triphosphate + Formate (R05046, EC 3.5.4.16). Catalysed by GTP cyclohydrolase IA: folE.
3) 2,5-Diaminopyrimidine nucleoside triphosphate <=> 2,5-Diamino-6-(5'-triphosphoryl-3',4'-trihydroxy-2'-oxopentyl)-amino-4-oxopyrimidine (R05048, EC 3.5.4.16). Catalysed by GTP cyclohydrolase IA: folE.
4) 2,5-Diamino-6-(5'-triphosphoryl-3',4'-trihydroxy-2'-oxopentyl)-amino-4-oxopyrimidine <=> 7,8-Dihydroneopterin 3'-triphosphate. 7,8-Dihydroneopterin 3'-triphosphate + H2O <=> 2,5-Diamino-6-(5'-triphosphoryl-3',4'-trihydroxy-2'-oxopentyl)-amino-4-oxopyrimidine (R04639, EC 3.5.4.16). Catalysed by GTP cyclohydrolase IA: folE.
5) 7,8-Dihydroneopterin 3'-triphosphate <=> Dihydroneopterin phosphate. 7,8-Dihydroneopterin 3'-triphosphate + H2O <=> Dihydroneopterin phosphate + Diphosphate (R04638, EC 3.6.1.67). Catalysed by dihydroneopterin triphosphate diphosphatase: BG05_2587, BG05_4902.
6) Dihydroneopterin phosphate <=> 7,8-Dihydroneopterin. Reaction R04621. No gene is listed for this step.
* Alternative to steps 5-6: 7,8-Dihydroneopterin 3'-triphosphate <=> 7,8-Dihydroneopterin. 7,8-Dihydroneopterin 3'-triphosphate + 3 H2O <=> 7,8-Dihydroneopterin + 3 Orthophosphate (R04620, EC 3.1.3.1). Catalysed by alkaline phosphatase: phoB (BG05_1677), BG05_2685.
7) 7,8-Dihydroneopterin <=> 6-(Hydroxymethyl)-7,8-dihydropterin. 7,8-Dihydroneopterin <=> Glycolaldehyde + 6-(Hydroxymethyl)-7,8-dihydropterin (R03504, EC 4.1.2.25). Catalysed by 7,8-dihydroneopterin aldolase/epimerase/oxygenase: folB (BG05_432).
8) 6-(Hydroxymethyl)-7,8-dihydropterin <=> 6-Hydroxymethyl-7,8-dihydropterin diphosphate. ATP + 6-(Hydroxymethyl)-7,8-dihydropterin <=> AMP + 6-Hydroxymethyl-7,8-dihydropterin diphosphate (R03503, EC 2.7.6.3). Catalysed by 2-amino-4-hydroxy-6-hydroxymethyldihydropteridine diphosphokinase: folK (BG05_431).
9) From the product of step 7: 6-(Hydroxymethyl)-7,8-dihydropterin <=> Dihydropteroate. 6-(Hydroxymethyl)-7,8-dihydropterin + 4-Aminobenzoate <=> Dihydropteroate + H2O (R03066, EC 2.5.1.15). Catalysed by dihydropteroate synthase: folP (BG05_433).
10) From the product of step 8: 6-Hydroxymethyl-7,8-dihydropterin diphosphate <=> Dihydropteroate. 6-Hydroxymethyl-7,8-dihydropterin diphosphate + 4-Aminobenzoate <=> Diphosphate + Dihydropteroate (R03067, EC 2.5.1.15). Catalysed by dihydropteroate synthase: folP.
11) Dihydropteroate <=> Dihydrofolate. ATP + Dihydropteroate + L-Glutamate <=> ADP + Orthophosphate + Dihydrofolate (R02237, EC 6.3.2.12, 6.3.2.17). Catalysed by dihydrofolate synthase / folylpolyglutamate synthase: folC (BG05_1572).
12) Dihydrofolate <=> Tetrahydrofolate. Tetrahydrofolate + NAD+ <=> Dihydrofolate + NADH + H+ (R00936, EC 1.5.1.3). Catalysed by dihydrofolate reductase: dfrD (BG05_3796). Alternatively: Tetrahydrofolate + NADP+ <=> Dihydrofolate + NADPH + H+ (R00939, EC 1.5.1.3). Catalysed by dihydrofolate reductase: dfrD.

Pentose phosphate pathway (Pentose phosphate cycle) (module M00004, complete in this genome):
1) beta-D-Glucose 6-phosphate <=> D-Glucono-1,5-lactone 6-phosphate. beta-D-Glucose 6-phosphate + NADP+ <=> D-Glucono-1,5-lactone 6-phosphate + NADPH + H+ (R02736, EC 1.1.1.363, 1.1.1.49). Catalysed by glucose-6-phosphate 1-dehydrogenase: zwf (BG05_2623). Alternatively: beta-D-Glucose 6-phosphate + NAD+ <=> D-Glucono-1,5-lactone 6-phosphate + NADH + H+ (R10907, EC 1.1.1.363). Catalysed by glucose-6-phosphate 1-dehydrogenase: zwf.
2) D-Glucono-1,5-lactone 6-phosphate <=> 6-Phospho-D-gluconate. D-Glucono-1,5-lactone 6-phosphate + H2O <=> 6-Phospho-D-gluconate (R02035, EC 3.1.1.31). Catalysed by 6-phosphogluconolactonase: BG05_2283, BG05_2627, BG05_3011.
3) 6-Phospho-D-gluconate <=> D-Ribulose 5-phosphate. 6-Phospho-D-gluconate + NADP+ <=> D-Ribulose 5-phosphate + CO2 + NADPH + H+ (R01528, EC 1.1.1.44). Catalysed by 6-phosphogluconate dehydrogenase: gnd (BG05_2624), gnd (BG05_3766). Alternatively: 6-Phospho-D-gluconate + NAD+ <=> D-Ribulose 5-phosphate + CO2 + NADH + H+ (R10221, EC 1.1.1.343). Catalysed by 6-phosphogluconate dehydrogenase: gnd.
4) D-Ribulose 5-phosphate <=> D-Xylulose 5-phosphate (R01529, EC 5.1.3.1). Catalysed by ribulose-phosphate 3-epimerase: rpe (BG05_2164).
5) From the product of step 3: D-Ribulose 5-phosphate <=> D-Ribose 5-phosphate. D-Ribose 5-phosphate <=> D-Ribulose 5-phosphate (R01056, EC 5.3.1.6). Catalysed by ribose 5-phosphate isomerase A: rpiA (BG05_3230); ribose 5-phosphate isomerase B: rpiB (BG05_686).
6) D-Ribose 5-phosphate + D-Xylulose 5-phosphate <=> Sedoheptulose 7-phosphate + D-Glyceraldehyde 3-phosphate. Sedoheptulose 7-phosphate + D-Glyceraldehyde 3-phosphate <=> D-Ribose 5-phosphate + D-Xylulose 5-phosphate (R01641, EC 2.2.1.1). Catalysed by transketolase: tkt (BG05_2341).
7) Sedoheptulose 7-phosphate + D-Glyceraldehyde 3-phosphate <=> D-Erythrose 4-phosphate + D-Fructose 6-phosphate (R08575, EC 2.2.1.2). Catalysed by transaldolase: fsa (BG05_2625), fsa (BG05_5256).
8) D-Erythrose 4-phosphate + D-Xylulose 5-phosphate <=> D-Fructose 6-phosphate + D-Glyceraldehyde 3-phosphate. D-Fructose 6-phosphate + D-Glyceraldehyde 3-phosphate <=> D-Erythrose 4-phosphate + D-Xylulose 5-phosphate (R01067, EC 2.2.1.1). Catalysed by transketolase: tkt.
9) D-Fructose 6-phosphate <=> alpha-D-Glucose 6-phosphate. alpha-D-Glucose 6-phosphate <=> D-Fructose 6-phosphate (R13199, EC 5.3.1.9). Catalysed by glucose-6-phosphate isomerase: pgi (BG05_1122).
10) alpha-D-Glucose 6-phosphate <=> beta-D-Glucose 6-phosphate (R02739, EC 5.3.1.9). Catalysed by glucose-6-phosphate isomerase: pgi.

Valine/isoleucine biosynthesis, pyruvate => valine / 2-oxobutanoate => isoleucine (module M00019, complete in this genome):
1) Pyruvate <=> (S)-2-Acetolactate. (S)-2-Acetolactate + CO2 <=> 2 Pyruvate (R00226, EC 2.2.1.6). Catalysed by acetolactate synthase I/II/III large subunit: ilvB (BG05_4130), ilvB (BG05_4494), alsS (BG05_5041); acetolactate synthase I/III small subunit: BG05_4129, ilvN (BG05_4493).
2) (S)-2-Acetolactate <=> 3-Hydroxy-3-methyl-2-oxobutanoic acid (R05071, EC 1.1.1.86). Catalysed by ketol-acid reductoisomerase: ilvC (BG05_4128), ilvC (BG05_4492).
3) 3-Hydroxy-3-methyl-2-oxobutanoic acid => (R)-2,3-Dihydroxy-3-methylbutanoate. (R)-2,3-Dihydroxy-3-methylbutanoate + NADP+ <=> 3-Hydroxy-3-methyl-2-oxobutanoic acid + NADPH + H+ (R04440, EC 1.1.1.86). Catalysed by ketol-acid reductoisomerase: ilvC.
* Alternative to steps 2-3: (S)-2-Acetolactate => (R)-2,3-Dihydroxy-3-methylbutanoate. (R)-2,3-Dihydroxy-3-methylbutanoate + NADP+ <=> (S)-2-Acetolactate + NADPH + H+ (R04439, EC 1.1.1.86). Catalysed by ketol-acid reductoisomerase: ilvC.
4) (R)-2,3-Dihydroxy-3-methylbutanoate <=> 3-Methyl-2-oxobutanoic acid. (R)-2,3-Dihydroxy-3-methylbutanoate <=> 3-Methyl-2-oxobutanoic acid + H2O (R04441, EC 4.2.1.9). Catalysed by dihydroxy-acid dehydratase: ilvD (BG05_4127).
5) 3-Methyl-2-oxobutanoic acid <=> L-Valine. L-Valine + 2-Oxoglutarate <=> 3-Methyl-2-oxobutanoic acid + L-Glutamate (R01214, EC 2.6.1.42). Catalysed by branched-chain amino acid aminotransferase: ilvE (BG05_4131), ilvE (BG05_4495).
6) New starting compound: 2-Oxobutanoate <=> (S)-2-Aceto-2-hydroxybutanoate. Pyruvate + 2-Oxobutanoate <=> (S)-2-Aceto-2-hydroxybutanoate + CO2 (R08648, EC 2.2.1.6). Catalysed by acetolactate synthase I/II/III large subunit: ilvB, alsS; acetolactate synthase I/III small subunit: BG05_4129, ilvN.
7) (S)-2-Aceto-2-hydroxybutanoate <=> (R)-3-Hydroxy-3-methyl-2-oxopentanoate (R05069, EC 1.1.1.86). Catalysed by ketol-acid reductoisomerase: ilvC.
8) (R)-3-Hydroxy-3-methyl-2-oxopentanoate => (R)-2,3-Dihydroxy-3-methylpentanoate. (R)-2,3-Dihydroxy-3-methylpentanoate + NADP+ <=> (R)-3-Hydroxy-3-methyl-2-oxopentanoate + NADPH + H+ (R05068, EC 1.1.1.86). Catalysed by ketol-acid reductoisomerase: ilvC.
9) (R)-2,3-Dihydroxy-3-methylpentanoate <=> (S)-3-Methyl-2-oxopentanoic acid. (R)-2,3-Dihydroxy-3-methylpentanoate <=> (S)-3-Methyl-2-oxopentanoic acid + H2O (R05070, EC 4.2.1.9). Catalysed by dihydroxy-acid dehydratase: ilvD.
10) (S)-3-Methyl-2-oxopentanoic acid <=> L-Isoleucine. L-Isoleucine + 2-Oxoglutarate <=> (S)-3-Methyl-2-oxopentanoic acid + L-Glutamate (R02199, EC 2.6.1.42). Catalysed by branched-chain amino acid aminotransferase: ilvE.

De novo purine biosynthesis, PRPP + glutamine => IMP (module M00048, complete in this genome):
1) 5-Phospho-alpha-D-ribose 1-diphosphate + L-Glutamine <=> 5-Phosphoribosylamine. 5-Phosphoribosylamine + Diphosphate + L-Glutamate <=> L-Glutamine + 5-Phospho-alpha-D-ribose 1-diphosphate + H2O (R01072, EC 2.4.2.14). Catalysed by amidophosphoribosyltransferase: purF (BG05_172).
2) 5-Phosphoribosylamine <=> 5'-Phosphoribosylglycinamide. ATP + 5-Phosphoribosylamine + Glycine <=> ADP + Orthophosphate + 5'-Phosphoribosylglycinamide (R04144, EC 6.3.4.13). Catalysed by phosphoribosylamine---glycine ligase: purD (BG05_168).
3) 5'-Phosphoribosylglycinamide <=> 5'-Phosphoribosyl-N-formylglycinamide. 10-Formyltetrahydrofolate + 5'-Phosphoribosylglycinamide <=> Tetrahydrofolate + 5'-Phosphoribosyl-N-formylglycinamide (R04325, EC 2.1.2.2). Catalysed by phosphoribosylglycinamide formyltransferase 1: purN (BG05_170).
4) 5'-Phosphoribosyl-N-formylglycinamide <=> 2-(Formamido)-N1-(5'-phosphoribosyl)acetamidine. ATP + 5'-Phosphoribosyl-N-formylglycinamide + L-Glutamine + H2O <=> ADP + Orthophosphate + 2-(Formamido)-N1-(5'-phosphoribosyl)acetamidine + L-Glutamate (R04463, EC 6.3.5.3). Catalysed by phosphoribosylformylglycinamidine synthase subunit PurS: purS (BG05_175); phosphoribosylformylglycinamidine synthase subunit PurQ / glutaminase: purQ (BG05_174); phosphoribosylformylglycinamidine synthase subunit PurL: purL (BG05_173).
5) 2-(Formamido)-N1-(5'-phosphoribosyl)acetamidine <=> Aminoimidazole ribotide. ATP + 2-(Formamido)-N1-(5'-phosphoribosyl)acetamidine <=> ADP + Orthophosphate + Aminoimidazole ribotide (R04208, EC 6.3.3.1). Catalysed by phosphoribosylformylglycinamidine cyclo-ligase: purM (BG05_171).
6) Aminoimidazole ribotide <=> 5-Carboxyamino-1-(5-phospho-D-ribosyl)imidazole. ATP + Aminoimidazole ribotide + HCO3- <=> ADP + Orthophosphate + 5-Carboxyamino-1-(5-phospho-D-ribosyl)imidazole (R07404, EC 6.3.4.18). Catalysed by 5-(carboxyamino)imidazole ribonucleotide synthase: purK (BG05_178).
7) 5-Carboxyamino-1-(5-phospho-D-ribosyl)imidazole <=> 1-(5-Phospho-D-ribosyl)-5-amino-4-imidazolecarboxylate (R07405, EC 5.4.99.18). Catalysed by 5-(carboxyamino)imidazole ribonucleotide mutase: purE (BG05_179).
8) 1-(5-Phospho-D-ribosyl)-5-amino-4-imidazolecarboxylate <=> 1-(5'-Phosphoribosyl)-5-amino-4-(N-succinocarboxamide)-imidazole. ATP + 1-(5-Phospho-D-ribosyl)-5-amino-4-imidazolecarboxylate + L-Aspartate <=> ADP + Orthophosphate + 1-(5'-Phosphoribosyl)-5-amino-4-(N-succinocarboxamide)-imidazole (R04591, EC 6.3.2.6). Catalysed by phosphoribosylaminoimidazole-succinocarboxamide synthase: purC (BG05_176).
9) 1-(5'-Phosphoribosyl)-5-amino-4-(N-succinocarboxamide)-imidazole <=> 1-(5'-Phosphoribosyl)-5-amino-4-imidazolecarboxamide. 1-(5'-Phosphoribosyl)-5-amino-4-(N-succinocarboxamide)-imidazole <=> Fumarate + 1-(5'-Phosphoribosyl)-5-amino-4-imidazolecarboxamide (R04559, EC 4.3.2.2). Catalysed by adenylosuccinate lyase: purB (BG05_177).
10) 1-(5'-Phosphoribosyl)-5-amino-4-imidazolecarboxamide <=> 1-(5'-Phosphoribosyl)-5-formamido-4-imidazolecarboxamide. 10-Formyltetrahydrofolate + 1-(5'-Phosphoribosyl)-5-amino-4-imidazolecarboxamide <=> Tetrahydrofolate + 1-(5'-Phosphoribosyl)-5-formamido-4-imidazolecarboxamide (R04560, EC 2.1.2.3). Catalysed by phosphoribosylaminoimidazolecarboxamide formyltransferase / IMP cyclohydrolase: purH (BG05_169).
11) 1-(5'-Phosphoribosyl)-5-formamido-4-imidazolecarboxamide <=> IMP. IMP + H2O <=> 1-(5'-Phosphoribosyl)-5-formamido-4-imidazolecarboxamide (R01127, EC 3.5.4.10). Catalysed by phosphoribosylaminoimidazolecarboxamide formyltransferase / IMP cyclohydrolase: purH.

Methionine salvage pathway (module M00034, complete in this genome):
1) L-Methionine <=> S-Adenosyl-L-methionine. Orthophosphate + Diphosphate + S-Adenosyl-L-methionine <=> ATP + L-Methionine + H2O (R00177, EC 2.5.1.6). Catalysed by S-adenosylmethionine synthetase: metK (BG05_1271).
2) S-Adenosyl-L-methionine <=> S-Adenosylmethioninamine. S-Adenosyl-L-methionine + H+ <=> S-Adenosylmethioninamine + CO2 (R00178, EC 4.1.1.50). Catalysed by S-adenosylmethionine decarboxylase: speD (BG05_1459), speD (BG05_836).
3) S-Adenosylmethioninamine <=> 5'-Methylthioadenosine. S-Adenosylmethioninamine + Putrescine <=> 5'-Methylthioadenosine + Spermidine (R01920, EC 2.5.1.16). Catalysed by spermidine synthase: speE (BG05_638), BG05_837.
4) 5'-Methylthioadenosine <=> 5-Methylthio-D-ribose. 5'-Methylthioadenosine + H2O <=> Adenine + 5-Methylthio-D-ribose (R01401, EC 3.2.2.9). Catalysed by adenosylhomocysteine nucleosidase: mtnN (BG05_1652), mtnN (BG05_2693), mtnN (BG05_3155), mtnN (BG05_3454).
5) 5-Methylthio-D-ribose <=> S-Methyl-5-thio-D-ribose 1-phosphate. ATP + 5-Methylthio-D-ribose <=> ADP + S-Methyl-5-thio-D-ribose 1-phosphate (R04143, EC 2.7.1.100). Catalysed by 5-methylthioribose kinase: mtnK (BG05_121), mtnK (BG05_1989).
* Alternative to steps 4-5: 5'-Methylthioadenosine <=> S-Methyl-5-thio-D-ribose 1-phosphate. 5'-Methylthioadenosine + Orthophosphate <=> Adenine + S-Methyl-5-thio-D-ribose 1-phosphate (R01402, EC 2.4.2.28). Catalysed by purine-nucleoside/S-methyl-5'-thioadenosine phosphorylase / adenosine deaminase: BG05_2123.
6) S-Methyl-5-thio-D-ribose 1-phosphate <=> S-Methyl-5-thio-D-ribulose 1-phosphate (R04420, EC 5.3.1.23). Catalysed by methylthioribose-1-phosphate isomerase: mtnA (BG05_120), mtnA (BG05_1990).
7) S-Methyl-5-thio-D-ribulose 1-phosphate <=> 2,3-Diketo-5-methylthiopentyl-1-phosphate. S-Methyl-5-thio-D-ribulose 1-phosphate <=> 2,3-Diketo-5-methylthiopentyl-1-phosphate + H2O (R07392, EC 4.2.1.109). Catalysed by methylthioribulose-1-phosphate dehydratase: mtnB (BG05_1984), mtnB (BG05_4567).
8) 2,3-Diketo-5-methylthiopentyl-1-phosphate <=> 2-Hydroxy-3-keto-5-methylthiopentenyl-1-phosphate (R07393, EC 5.3.2.5). Catalysed by 2,3-diketo-5-methylthiopentyl-1-phosphate enolase: mtnW (BG05_1986).
9) 2-Hydroxy-3-keto-5-methylthiopentenyl-1-phosphate <=> 1,2-Dihydroxy-5-(methylthio)pent-1-en-3-one. 2-Hydroxy-3-keto-5-methylthiopentenyl-1-phosphate + H2O <=> 1,2-Dihydroxy-5-(methylthio)pent-1-en-3-one + Orthophosphate (R07394, EC 3.1.3.87). Catalysed by 2-hydroxy-3-keto-5-methylthiopentenyl-1-phosphate phosphatase: mtnX (BG05_1985).
10) 1,2-Dihydroxy-5-(methylthio)pent-1-en-3-one <=> 4-Methylthio-2-oxobutanoic acid. 1,2-Dihydroxy-5-(methylthio)pent-1-en-3-one + Oxygen <=> 4-Methylthio-2-oxobutanoic acid + Formate (R07364, EC 1.13.11.54). Catalysed by 1,2-dihydroxy-3-keto-5-methylthiopentene dioxygenase: BG05_1983.
11) 4-Methylthio-2-oxobutanoic acid => L-Methionine. L-Glutamine + 4-Methylthio-2-oxobutanoic acid <=> 2-Oxoglutaramate + L-Methionine (R12507, EC 2.6.1.117). Catalysed by L-glutamine---4-(methylsulfanyl)-2-oxobutanoate aminotransferase: BG05_1987.

Glycolysis (Embden-Meyerhof pathway), glucose => pyruvate (module M00001, complete in this genome):
1) alpha-D-Glucose <=> alpha-D-Glucose 6-phosphate. ATP + alpha-D-Glucose <=> ADP + alpha-D-Glucose 6-phosphate (R01786, EC 2.7.1.2). Catalysed by glucokinase: glcK (BG05_1755).
2) alpha-D-Glucose 6-phosphate <=> D-Fructose 6-phosphate. Reaction R13199 (pgi), as in step 9 of module M00004.
3) D-Fructose 6-phosphate <=> D-Fructose 1,6-bisphosphate. ATP + D-Fructose 6-phosphate <=> ADP + D-Fructose 1,6-bisphosphate (R00756, EC 2.7.1.11). Catalysed by 6-phosphofructokinase 1: pfkA (BG05_1441).
4) D-Fructose 1,6-bisphosphate <=> Glycerone phosphate + D-Glyceraldehyde 3-phosphate (R01068, EC 4.1.2.13). Catalysed by fructose-bisphosphate aldolase, class II: fba (BG05_667).
5) Glycerone phosphate <=> D-Glyceraldehyde 3-phosphate. D-Glyceraldehyde 3-phosphate <=> Glycerone phosphate (R01015, EC 5.3.1.1). Catalysed by triosephosphate isomerase (TIM): tpiA (BG05_921).
